# Amino sugar and nucleotide sugar metabolism - Pseudoalteromonas sp. A25
KEGG pathway psaz00520
Organism: Pseudoalteromonas sp. A25 (Prokaryotes > Bacteria > other Gammaproteobacteria > Pseudoalteromonas)
The steps and any description are KEGG's general ones. This genome's genes are matched to them by orthology.
Class: Metabolism > Glycan biosynthesis and metabolism

UDP-MurNAc biosynthesis, Fru-6P => UDP-MurNAc (module M00995, complete in this genome):
1) D-Fructose 6-phosphate => D-Glucosamine 6-phosphate. L-Glutamine + D-Fructose 6-phosphate <=> L-Glutamate + D-Glucosamine 6-phosphate (R00768, EC 2.6.1.16). Catalysed by glutamine---fructose-6-phosphate transaminase (isomerizing): glmS (PA25_32030).
2) D-Glucosamine 6-phosphate <=> alpha-D-Glucosamine 1-phosphate. alpha-D-Glucosamine 1-phosphate <=> D-Glucosamine 6-phosphate (R02060, EC 5.4.2.10). Catalysed by phosphoglucosamine mutase: glmM (PA25_11440).
3) alpha-D-Glucosamine 1-phosphate => N-Acetyl-alpha-D-glucosamine 1-phosphate. Acetyl-CoA + alpha-D-Glucosamine 1-phosphate <=> CoA + N-Acetyl-alpha-D-glucosamine 1-phosphate (R05332, EC 2.3.1.157). Catalysed by bifunctional UDP-N-acetylglucosamine pyrophosphorylase / glucosamine-1-phosphate N-acetyltransferase: glmU (PA25_32140).
4) N-Acetyl-alpha-D-glucosamine 1-phosphate => UDP-N-acetyl-alpha-D-glucosamine. UTP + N-Acetyl-alpha-D-glucosamine 1-phosphate <=> Diphosphate + UDP-N-acetyl-alpha-D-glucosamine (R00416, EC 2.7.7.23). Catalysed by bifunctional UDP-N-acetylglucosamine pyrophosphorylase / glucosamine-1-phosphate N-acetyltransferase: glmU.
5) UDP-N-acetyl-alpha-D-glucosamine => UDP-N-acetyl-3-(1-carboxyvinyl)-D-glucosamine. Phosphoenolpyruvate + UDP-N-acetyl-alpha-D-glucosamine <=> UDP-N-acetyl-3-(1-carboxyvinyl)-D-glucosamine + Orthophosphate (R00660, EC 2.5.1.7). Catalysed by UDP-N-acetylglucosamine 1-carboxyvinyltransferase: murA (PA25_02960).
6) UDP-N-acetyl-3-(1-carboxyvinyl)-D-glucosamine => UDP-N-acetylmuramate. UDP-N-acetylmuramate + NAD+ <=> UDP-N-acetyl-3-(1-carboxyvinyl)-D-glucosamine + NADH + H+ (R03191, EC 1.3.1.98). Catalysed by UDP-N-acetylmuramate dehydrogenase: murB (PA25_31300). Alternatively: UDP-N-acetylmuramate + NADP+ <=> UDP-N-acetyl-3-(1-carboxyvinyl)-D-glucosamine + NADPH + H+ (R03192, EC 1.3.1.98). Catalysed by UDP-N-acetylmuramate dehydrogenase: murB.

UDP-MurNAc biosynthesis, anhMurNAc => UDP-MurNAc (module M00996, complete in this genome):
1) 1,6-Anhydro-N-acetyl-beta-muramate => N-Acetylmuramic acid 6-phosphate. ATP + 1,6-Anhydro-N-acetyl-beta-muramate + H2O <=> ADP + N-Acetylmuramic acid 6-phosphate (R12755, EC 2.7.1.170). Catalysed by anhydro-N-acetylmuramic acid kinase: anmK (PA25_36320).
2) N-Acetylmuramic acid 6-phosphate => N-Acetylmuramate. N-Acetylmuramic acid 6-phosphate + H2O <=> N-Acetylmuramate + Orthophosphate (R11785, EC 3.1.3.105). Catalysed by N-acetyl-D-muramate 6-phosphate phosphatase: PA25_17000.
3) N-Acetylmuramate => N-Acetylmuramic acid alpha-1-phosphate. N-Acetylmuramate + ATP <=> N-Acetylmuramic acid alpha-1-phosphate + ADP (R11024, EC 2.7.1.221). Catalysed by N-acetylmuramate 1-kinase: PA25_08020.
4) N-Acetylmuramic acid alpha-1-phosphate => UDP-N-acetylmuramate. N-Acetylmuramic acid alpha-1-phosphate + UTP <=> UDP-N-acetylmuramate + Diphosphate (R11025, EC 2.7.7.99). Catalysed by N-acetyl-alpha-D-muramate 1-phosphate uridylyltransferase: mpg1 (PA25_08030).

UDP-Glc biosynthesis, Glc => UDP-Glc (module M00549, complete in this genome):
1) alpha-D-Glucose => alpha-D-Glucose 6-phosphate. ATP + alpha-D-Glucose <=> ADP + alpha-D-Glucose 6-phosphate (R01786, EC 2.7.1.2). Catalysed by glucokinase: glk (PA25_12540).
2) alpha-D-Glucose 6-phosphate <=> D-Glucose 1-phosphate. D-Glucose 1-phosphate <=> alpha-D-Glucose 6-phosphate (R00959, EC 5.4.2.2). Catalysed by phosphoglucomutase: pgm (PA25_15260).
3) D-Glucose 1-phosphate <=> UDP-glucose. UTP + D-Glucose 1-phosphate <=> Diphosphate + UDP-glucose (R00289, EC 2.7.7.9). Catalysed by UTP--glucose-1-phosphate uridylyltransferase: galU_1 (PA25_10310), galU_2 (PA25_26200).

GDP-Man biosynthesis, Man => GDP-Man (module M01015, partly present):
1) D-Mannose => D-Mannose 6-phosphate. Reaction R01326. No gene is listed for this step.
2) D-Mannose 6-phosphate <=> D-Mannose 1-phosphate (R01818, EC 5.4.2.8). Catalysed by phosphomannomutase: PA25_26050.
3) D-Mannose 1-phosphate <=> GDP-mannose. GTP + D-Mannose 1-phosphate <=> Diphosphate + GDP-mannose (R00885, EC 2.7.7.13). Catalysed by mannose-1-phosphate guanylyltransferase: manC (PA25_26060).

Further reactions:
* UDP-glucose => UDP-glucuronate. UDP-glucose + H2O + 2 NAD+ <=> UDP-glucuronate + 2 NADH + 2 H+ (R00286, EC 1.1.1.22). Catalysed by UDPglucose 6-dehydrogenase: PA25_03870, PA25_16340.
* UDP-glucose <=> UDP-alpha-D-galactose (R00291, EC 5.1.3.2). Catalysed by UDP-glucose 4-epimerase: galE-1 (PA25_29210).
* D-Glucosamine 6-phosphate => D-Fructose 6-phosphate. D-Glucosamine 6-phosphate + H2O <=> D-Fructose 6-phosphate + Ammonia (R00765, EC 3.5.99.6). Catalysed by glucosamine-6-phosphate deaminase: gamA (PA25_19970).
* UDP-N-acetyl-alpha-D-glucosamine <=> UDP-N-acetyl-D-mannosamine (R00420, EC 5.1.3.14). Catalysed by UDP-N-acetylglucosamine 2-epimerase (non-hydrolysing): PA25_03920, PA25_26190.
* Chitin => N-Acetyl-D-glucosamine. Chitin + H2O <=> N-Acetyl-D-glucosamine + Chitin (R01206, EC 3.2.1.14). Catalysed by chitinase: chiA (PA25_03240), PA25_36390.
* N-Acetyl-D-glucosamine 6-phosphate => D-Glucosamine 6-phosphate. N-Acetyl-D-glucosamine 6-phosphate + H2O <=> D-Glucosamine 6-phosphate + Acetate (R02059, EC 3.5.1.25). Catalysed by N-acetylglucosamine-6-phosphate deacetylase: nagA_2 (PA25_19990).
* N-Acetyl-D-glucosamine => N-Acetyl-alpha-D-glucosamine 1-phosphate. N-Acetyl-D-glucosamine + ATP <=> N-Acetyl-alpha-D-glucosamine 1-phosphate + ADP (R08968, EC 2.7.1.162, 2.7.1.-). Catalysed by N-acetylmuramate 1-kinase: PA25_08020.
* D-Glucosamine => D-Glucosamine 6-phosphate. ATP + D-Glucosamine <=> ADP + D-Glucosamine 6-phosphate (R01961, EC 2.7.1.8). Catalysed by glucosamine kinase: nagK (PA25_20000).
* Chitin => Chitobiose. Chitin + H2O <=> Chitobiose + Chitin (R02334, EC 3.2.1.14). Catalysed by chitinase: chiA, PA25_36390.
* Chitobiose => N-Acetyl-D-glucosamine. Chitobiose + H2O <=> 2 N-Acetyl-D-glucosamine (R00022, EC 3.2.1.52). Catalysed by beta-N-acetylhexosaminidase: PA25_38660; hexosaminidase: PA25_03490, PA25_11800.
* alpha-D-Glucose 6-phosphate <=> beta-D-Fructose 6-phosphate (R02740, EC 5.3.1.9). Catalysed by glucose-6-phosphate isomerase: pgi (PA25_11670).
* alpha-D-Glucose 6-phosphate <=> D-Fructose 6-phosphate (R13199, EC 5.3.1.9). Catalysed by glucose-6-phosphate isomerase: pgi.
* D-Glucose 1-phosphate <=> ADP-glucose. ATP + D-Glucose 1-phosphate <=> Diphosphate + ADP-glucose (R00948, EC 2.7.7.27). Catalysed by glucose-1-phosphate adenylyltransferase: glgC (PA25_32680).
* D-Fructose => D-Fructose 6-phosphate. ATP + D-Fructose <=> ADP + D-Fructose 6-phosphate (R00760, EC 2.7.1.4). Catalysed by fructokinase: scrK (PA25_28770).

Other genes on the map:
* wecC_1 (PA25_03930): UDP-N-acetyl-D-mannosamine dehydrogenase [K02472; EC 1.1.1.336]
* wecC_2 (PA25_26180): UDP-N-acetyl-D-mannosamine dehydrogenase [K02472; EC 1.1.1.336]
* wbpB (PA25_03820): UDP-N-acetyl-2-amino-2-deoxy-D-glucuronate oxidase [K13016; EC 1.1.1.335]
* wbpD (PA25_03830): N-acetyltransferase [K13018; EC 2.3.1.201]
* wbpA (PA25_03810): UDP-N-acetyl-d-glucosamine 6-dehydrogenase WbpA [K02474; EC 1.1.1.136, 1.1.1.-]
* PA25_10850: UDP-N-acetylglucosamine 4,6-dehydratase (inverting) [K15894; EC 4.2.1.115]

Modules complete in this genome:
* UDP-Glc biosynthesis, Glc => UDP-Glc (M00549)
* UDP-GlcNAc biosynthesis, prokaryotes, Fru-6P => UDP-GlcNAc (M00909)
* UDP-MurNAc biosynthesis, Fru-6P => UDP-MurNAc (M00995)
* UDP-MurNAc biosynthesis, anhMurNAc => UDP-MurNAc (M00996)
